Transport, extracellular in unclassified Eubacteriales
Subsystem of Clostridiales sp. 1_7_47FAA (cgj-tang/MAMBO_MCMC_run), a genome-scale metabolic model of unclassified Eubacteriales. It holds 70 reactions and 161 genes.
The model file names no subsystems; reactions are grouped by the subsystem or pathway that their identifiers have in BiGG, VMH, KEGG or MetaCyc, so a group may be only a fragment of its pathway.

- 3-Hydroxyphenylacetate [extracellular] + H+ [extracellular] <=> 3-Hydroxyphenylacetate [cytosol] + H+ [cytosol]. 3-Hydroxyphenylacetate transport in via proton symport reversible, no gene assigned.
- (3,4-dihydroxyphenyl)acetate [extracellular] + H+ [extracellular] <=> (3,4-dihydroxyphenyl)acetate [cytosol] + H+ [cytosol]. (3,4-dihydroxyphenyl)acetate transport in via proton symport reversible, no gene assigned.
- acetaldehyde [extracellular] <=> acetaldehyde [cytosol]. acetaldehyde reversible transport, no gene assigned.
- acetate [extracellular] <=> acetate [cytosol]. acetate transporter, no gene assigned.
- L-alanyl-L-aspartate [extracellular] + ATP [cytosol] + H2O [cytosol] => ADP [cytosol] + L-alanyl-L-aspartate [cytosol] + H+ [cytosol] + phosphate [cytosol]. L-alanyl-L-aspartate transport via ABC system, encoded by (0000000.0.peg.1009 and 0000000.0.peg.1010 and 0000000.0.peg.1013) or (0000000.0.peg.108 and 0000000.0.peg.109) or (0000000.0.peg.1372 and 0000000.0.peg.1373 and 0000000.0.peg.1374) or (0000000.0.peg.2308 and 0000000.0.peg.2309) or (0000000.0.peg.2645 and 0000000.0.peg.2646) or 0000000.0.peg.2730 or (0000000.0.peg.4237 and 0000000.0.peg.4240 and 0000000.0.peg.4241) or (0000000.0.peg.4247 and 0000000.0.peg.4249 and 0000000.0.peg.4250) or (0000000.0.peg.4602 and 0000000.0.peg.4603) or (0000000.0.peg.4631 and 0000000.0.peg.4632 and 0000000.0.peg.4633).
- L-alanyl-L-glutamine [extracellular] + ATP [cytosol] + H2O [cytosol] => ADP [cytosol] + L-alanyl-L-glutamine [cytosol] + H+ [cytosol] + phosphate [cytosol]. L-alanyl-L-glutamine transport via ABC system, encoded by (0000000.0.peg.1009 and 0000000.0.peg.1010 and 0000000.0.peg.1013) or (0000000.0.peg.108 and 0000000.0.peg.109) or (0000000.0.peg.1372 and 0000000.0.peg.1373 and 0000000.0.peg.1374) or (0000000.0.peg.2308 and 0000000.0.peg.2309) or (0000000.0.peg.2645 and 0000000.0.peg.2646) or 0000000.0.peg.2730 or (0000000.0.peg.4237 and 0000000.0.peg.4240 and 0000000.0.peg.4241) or (0000000.0.peg.4247 and 0000000.0.peg.4249 and 0000000.0.peg.4250) or (0000000.0.peg.4602 and 0000000.0.peg.4603) or (0000000.0.peg.4631 and 0000000.0.peg.4632 and 0000000.0.peg.4633).
- L-alanyl-L-glutamate [extracellular] + ATP [cytosol] + H2O [cytosol] => ADP [cytosol] + L-alanyl-L-glutamate [cytosol] + H+ [cytosol] + phosphate [cytosol]. L-alanyl-L-glutamate transport via ABC system, encoded by (0000000.0.peg.1009 and 0000000.0.peg.1010 and 0000000.0.peg.1013) or (0000000.0.peg.108 and 0000000.0.peg.109) or (0000000.0.peg.1372 and 0000000.0.peg.1373 and 0000000.0.peg.1374) or (0000000.0.peg.2308 and 0000000.0.peg.2309) or (0000000.0.peg.2645 and 0000000.0.peg.2646) or 0000000.0.peg.2730 or (0000000.0.peg.4237 and 0000000.0.peg.4240 and 0000000.0.peg.4241) or (0000000.0.peg.4247 and 0000000.0.peg.4249 and 0000000.0.peg.4250) or (0000000.0.peg.4602 and 0000000.0.peg.4603) or (0000000.0.peg.4631 and 0000000.0.peg.4632 and 0000000.0.peg.4633).
- L-alanylglycine [extracellular] + ATP [cytosol] + H2O [cytosol] => ADP [cytosol] + L-alanylglycine [cytosol] + H+ [cytosol] + phosphate [cytosol]. L-alanylglycine transport via ABC system, encoded by (0000000.0.peg.1009 and 0000000.0.peg.1010 and 0000000.0.peg.1013) or (0000000.0.peg.108 and 0000000.0.peg.109) or (0000000.0.peg.1372 and 0000000.0.peg.1373 and 0000000.0.peg.1374) or (0000000.0.peg.2308 and 0000000.0.peg.2309) or (0000000.0.peg.2645 and 0000000.0.peg.2646) or 0000000.0.peg.2730 or (0000000.0.peg.4237 and 0000000.0.peg.4240 and 0000000.0.peg.4241) or (0000000.0.peg.4247 and 0000000.0.peg.4249 and 0000000.0.peg.4250) or (0000000.0.peg.4602 and 0000000.0.peg.4603) or (0000000.0.peg.4631 and 0000000.0.peg.4632 and 0000000.0.peg.4633).
- L-alanyl-L-histidine [extracellular] + ATP [cytosol] + H2O [cytosol] => ADP [cytosol] + L-alanyl-L-histidine [cytosol] + H+ [cytosol] + phosphate [cytosol]. L-alanyl-L-histidine transport via ABC system, encoded by (0000000.0.peg.1009 and 0000000.0.peg.1010 and 0000000.0.peg.1013) or (0000000.0.peg.108 and 0000000.0.peg.109) or (0000000.0.peg.1372 and 0000000.0.peg.1373 and 0000000.0.peg.1374) or (0000000.0.peg.2308 and 0000000.0.peg.2309) or (0000000.0.peg.2645 and 0000000.0.peg.2646) or 0000000.0.peg.2730 or (0000000.0.peg.4237 and 0000000.0.peg.4240 and 0000000.0.peg.4241) or (0000000.0.peg.4247 and 0000000.0.peg.4249 and 0000000.0.peg.4250) or (0000000.0.peg.4602 and 0000000.0.peg.4603) or (0000000.0.peg.4631 and 0000000.0.peg.4632 and 0000000.0.peg.4633).
- L-alanyl-L-leucine [extracellular] + ATP [cytosol] + H2O [cytosol] => ADP [cytosol] + L-alanyl-L-leucine [cytosol] + H+ [cytosol] + phosphate [cytosol]. L-alanyl-L-leucine transport via ABC system, encoded by (0000000.0.peg.1009 and 0000000.0.peg.1010 and 0000000.0.peg.1013) or (0000000.0.peg.108 and 0000000.0.peg.109) or (0000000.0.peg.1372 and 0000000.0.peg.1373 and 0000000.0.peg.1374) or (0000000.0.peg.2308 and 0000000.0.peg.2309) or (0000000.0.peg.2645 and 0000000.0.peg.2646) or 0000000.0.peg.2730 or (0000000.0.peg.4237 and 0000000.0.peg.4240 and 0000000.0.peg.4241) or (0000000.0.peg.4247 and 0000000.0.peg.4249 and 0000000.0.peg.4250) or (0000000.0.peg.4602 and 0000000.0.peg.4603) or (0000000.0.peg.4631 and 0000000.0.peg.4632 and 0000000.0.peg.4633).
- L-alanyl-L-threonine [extracellular] + ATP [cytosol] + H2O [cytosol] => ADP [cytosol] + L-alanyl-L-threonine [cytosol] + H+ [cytosol] + phosphate [cytosol]. L-alanyl-L-threonine transport via ABC system, encoded by (0000000.0.peg.1009 and 0000000.0.peg.1010 and 0000000.0.peg.1013) or (0000000.0.peg.108 and 0000000.0.peg.109) or (0000000.0.peg.1372 and 0000000.0.peg.1373 and 0000000.0.peg.1374) or (0000000.0.peg.2308 and 0000000.0.peg.2309) or (0000000.0.peg.2645 and 0000000.0.peg.2646) or 0000000.0.peg.2730 or (0000000.0.peg.4237 and 0000000.0.peg.4240 and 0000000.0.peg.4241) or (0000000.0.peg.4247 and 0000000.0.peg.4249 and 0000000.0.peg.4250) or (0000000.0.peg.4602 and 0000000.0.peg.4603) or (0000000.0.peg.4631 and 0000000.0.peg.4632 and 0000000.0.peg.4633).
- L-alanine [extracellular] + H+ [extracellular] <=> L-alanine [cytosol] + H+ [cytosol]. L-alanine reversible transport via proton symport, encoded by 0000000.0.peg.4078.
- L-argininium(1+) [extracellular] + H+ [extracellular] <=> L-argininium(1+) [cytosol] + H+ [cytosol]. L-arganine reversible transport via proton symport, no gene assigned.
- (R)-3-hydroxybutyrate [extracellular] <=> (R)-3-hydroxybutyrate [cytosol]. Transport of (R)-3-hydroxybutanoate [extraorganism-cytosol](passive), encoded by 0000000.0.peg.1492 or 0000000.0.peg.220 or 0000000.0.peg.3247 or 0000000.0.peg.4418.
- ATP [cytosol] + Biotin [extracellular] + H2O [cytosol] => ADP [cytosol] + Biotin [cytosol] + H+ [cytosol] + phosphate [cytosol]. Biotin transport via ABC system, encoded by 0000000.0.peg.2031 or 0000000.0.peg.5675.
- ATP [cytosol] + butanesulfonate [extracellular] + H2O [cytosol] => ADP [cytosol] + butanesulfonate [cytosol] + H+ [cytosol] + phosphate [cytosol]. butanesulfonate transport via ABC system, encoded by 0000000.0.peg.3919 and 0000000.0.peg.3920 and 0000000.0.peg.3921.
- butyrate [extracellular] + H+ [extracellular] => butyrate [cytosol] + H+ [cytosol]. Butyrate transport via proton symport, no gene assigned.
- ATP [cytosol] + Cob(I)alamin [extracellular] + H2O [cytosol] => ADP [cytosol] + Cob(I)alamin [cytosol] + H+ [cytosol] + phosphate [cytosol]. Cob(1)alamin transport via ABC system (EC 3.6.3.33), encoded by 0000000.0.peg.1887 and 0000000.0.peg.2635 and 0000000.0.peg.2636 and 0000000.0.peg.2637.
- ATP [cytosol] + L-cysteinylglycine [extracellular] + H2O [cytosol] => ADP [cytosol] + L-cysteinylglycine [cytosol] + H+ [cytosol] + phosphate [cytosol]. L-cysteinylglycine transport via ABC system, encoded by (0000000.0.peg.1009 and 0000000.0.peg.1010 and 0000000.0.peg.1013) or (0000000.0.peg.108 and 0000000.0.peg.109) or (0000000.0.peg.1372 and 0000000.0.peg.1373 and 0000000.0.peg.1374) or (0000000.0.peg.2308 and 0000000.0.peg.2309) or (0000000.0.peg.2645 and 0000000.0.peg.2646) or 0000000.0.peg.2730 or (0000000.0.peg.4237 and 0000000.0.peg.4240 and 0000000.0.peg.4241) or (0000000.0.peg.4247 and 0000000.0.peg.4249 and 0000000.0.peg.4250) or (0000000.0.peg.4602 and 0000000.0.peg.4603) or (0000000.0.peg.4631 and 0000000.0.peg.4632 and 0000000.0.peg.4633).
- Choline [extracellular] + H+ [extracellular] <=> Choline [cytosol] + H+ [cytosol]. choline transport via proton symport, reversible, no gene assigned.
- CO2 [extracellular] <=> CO2 [cytosol]. CO2 transporter via diffusion, no gene assigned.
- L-cysteine [extracellular] + H+ [extracellular] <=> L-cysteine [cytosol] + H+ [cytosol]. L-cysteine reversible transport via proton symport, no gene assigned.
- ATP [cytosol] + 2-deoxy-D-ribose [extracellular] + H2O [cytosol] => ADP [cytosol] + 2-deoxy-D-ribose [cytosol] + H+ [cytosol] + phosphate [cytosol]. Deoxyribose transport via ABC system, encoded by 0000000.0.peg.1051 or (0000000.0.peg.15 and 0000000.0.peg.16 and 0000000.0.peg.5472 and 0000000.0.peg.5473 and 0000000.0.peg.5476) or (0000000.0.peg.1805 and 0000000.0.peg.1806 and 0000000.0.peg.1808) or (0000000.0.peg.1906 and 0000000.0.peg.1907) or (0000000.0.peg.2094 and 0000000.0.peg.2095) or 0000000.0.peg.2328 or (0000000.0.peg.2517 and 0000000.0.peg.2518 and 0000000.0.peg.2519) or (0000000.0.peg.2878 and 0000000.0.peg.2879 and 0000000.0.peg.2880) or 0000000.0.peg.2910 or 0000000.0.peg.3009 or (0000000.0.peg.3051 and 0000000.0.peg.3052) or (0000000.0.peg.309 and 0000000.0.peg.310) or 0000000.0.peg.3332 or 0000000.0.peg.351 or (0000000.0.peg.3570 and 0000000.0.peg.3571) or (0000000.0.peg.3796 and 0000000.0.peg.3797 and 0000000.0.peg.3798 and 0000000.0.peg.3801 and 0000000.0.peg.5421 and 0000000.0.peg.5422 and 0000000.0.peg.5423 and 0000000.0.peg.5424) or 0000000.0.peg.4104 or 0000000.0.peg.4178 or (0000000.0.peg.4196 and 0000000.0.peg.4197) or (0000000.0.peg.4381 and 0000000.0.peg.4382) or (0000000.0.peg.4387 and 0000000.0.peg.4388) or (0000000.0.peg.4617 and 0000000.0.peg.4618) or (0000000.0.peg.5403 and 0000000.0.peg.5404) or 0000000.0.peg.5724 or (0000000.0.peg.5793 and 0000000.0.peg.5796 and 0000000.0.peg.5797) or 0000000.0.peg.5803 or 0000000.0.peg.745 or (0000000.0.peg.806 and 0000000.0.peg.808) or (0000000.0.peg.939 and 0000000.0.peg.940) or 0000000.0.peg.975.
- etha [extracellular] + H+ [extracellular] => etha [cytosol] + H+ [cytosol]. Ethanolamine transport in via proton symport, encoded by 0000000.0.peg.3359 or 0000000.0.peg.3370.
- ATP [cytosol] + ethanesulfonate [extracellular] + H2O [cytosol] => ADP [cytosol] + ethanesulfonate [cytosol] + H+ [cytosol] + phosphate [cytosol]. ethanesulfonate transport via ABC system, encoded by 0000000.0.peg.3919 and 0000000.0.peg.3920 and 0000000.0.peg.3921.
- ethanol [extracellular] <=> ethanol [cytosol]. ethanol reversible transport (EC 2.8.2.4), no gene assigned.
- Formate [extracellular] <=> Formate [cytosol]. formate transport via diffusion, no gene assigned.
- ATP [cytosol] + Glycyl-L-asparagine [extracellular] + H2O [cytosol] => ADP [cytosol] + Glycyl-L-asparagine [cytosol] + H+ [cytosol] + phosphate [cytosol]. Glycyl-L-asparagine transport via ABC system, encoded by (0000000.0.peg.1009 and 0000000.0.peg.1010 and 0000000.0.peg.1013) or (0000000.0.peg.108 and 0000000.0.peg.109) or (0000000.0.peg.1372 and 0000000.0.peg.1373 and 0000000.0.peg.1374) or (0000000.0.peg.2308 and 0000000.0.peg.2309) or (0000000.0.peg.2645 and 0000000.0.peg.2646) or 0000000.0.peg.2730 or (0000000.0.peg.4237 and 0000000.0.peg.4240 and 0000000.0.peg.4241) or (0000000.0.peg.4247 and 0000000.0.peg.4249 and 0000000.0.peg.4250) or (0000000.0.peg.4602 and 0000000.0.peg.4603) or (0000000.0.peg.4631 and 0000000.0.peg.4632 and 0000000.0.peg.4633).
- ATP [cytosol] + Glycyl-L-aspartate [extracellular] + H2O [cytosol] => ADP [cytosol] + Glycyl-L-aspartate [cytosol] + H+ [cytosol] + phosphate [cytosol]. Glycyl-L-aspartate transport via ABC system, encoded by (0000000.0.peg.1009 and 0000000.0.peg.1010 and 0000000.0.peg.1013) or (0000000.0.peg.108 and 0000000.0.peg.109) or (0000000.0.peg.1372 and 0000000.0.peg.1373 and 0000000.0.peg.1374) or (0000000.0.peg.2308 and 0000000.0.peg.2309) or (0000000.0.peg.2645 and 0000000.0.peg.2646) or 0000000.0.peg.2730 or (0000000.0.peg.4237 and 0000000.0.peg.4240 and 0000000.0.peg.4241) or (0000000.0.peg.4247 and 0000000.0.peg.4249 and 0000000.0.peg.4250) or (0000000.0.peg.4602 and 0000000.0.peg.4603) or (0000000.0.peg.4631 and 0000000.0.peg.4632 and 0000000.0.peg.4633).
- Glycerol [cytosol] <=> Glycerol [extracellular]. glycerol transport via channel (EC 1.1.3.15), encoded by 0000000.0.peg.3182.
- ATP [cytosol] + Glycyl-L-glutamine [extracellular] + H2O [cytosol] => ADP [cytosol] + Glycyl-L-glutamine [cytosol] + H+ [cytosol] + phosphate [cytosol]. Glycyl-L-glutamine transport via ABC system, encoded by (0000000.0.peg.1009 and 0000000.0.peg.1010 and 0000000.0.peg.1013) or (0000000.0.peg.108 and 0000000.0.peg.109) or (0000000.0.peg.1372 and 0000000.0.peg.1373 and 0000000.0.peg.1374) or (0000000.0.peg.2308 and 0000000.0.peg.2309) or (0000000.0.peg.2645 and 0000000.0.peg.2646) or 0000000.0.peg.2730 or (0000000.0.peg.4237 and 0000000.0.peg.4240 and 0000000.0.peg.4241) or (0000000.0.peg.4247 and 0000000.0.peg.4249 and 0000000.0.peg.4250) or (0000000.0.peg.4602 and 0000000.0.peg.4603) or (0000000.0.peg.4631 and 0000000.0.peg.4632 and 0000000.0.peg.4633).
- ATP [cytosol] + Glycyl-L-glutamate [extracellular] + H2O [cytosol] => ADP [cytosol] + Glycyl-L-glutamate [cytosol] + H+ [cytosol] + phosphate [cytosol]. Glycyl-L-glutamate transport via ABC system, encoded by (0000000.0.peg.1009 and 0000000.0.peg.1010 and 0000000.0.peg.1013) or (0000000.0.peg.108 and 0000000.0.peg.109) or (0000000.0.peg.1372 and 0000000.0.peg.1373 and 0000000.0.peg.1374) or (0000000.0.peg.2308 and 0000000.0.peg.2309) or (0000000.0.peg.2645 and 0000000.0.peg.2646) or 0000000.0.peg.2730 or (0000000.0.peg.4237 and 0000000.0.peg.4240 and 0000000.0.peg.4241) or (0000000.0.peg.4247 and 0000000.0.peg.4249 and 0000000.0.peg.4250) or (0000000.0.peg.4602 and 0000000.0.peg.4603) or (0000000.0.peg.4631 and 0000000.0.peg.4632 and 0000000.0.peg.4633).
- Glycylleucine [extracellular] + H+ [extracellular] => Glycylleucine [cytosol] + H+ [cytosol]. transport of Glycylleucine by the apical PEPT1 amino acid transporters across the brush border cells of the enterocytes of the intestine and renal cells, encoded by (0000000.0.peg.1009 and 0000000.0.peg.1010 and 0000000.0.peg.1013) or (0000000.0.peg.108 and 0000000.0.peg.109) or (0000000.0.peg.1372 and 0000000.0.peg.1373 and 0000000.0.peg.1374) or (0000000.0.peg.2308 and 0000000.0.peg.2309) or (0000000.0.peg.2645 and 0000000.0.peg.2646) or 0000000.0.peg.2730 or (0000000.0.peg.4237 and 0000000.0.peg.4240 and 0000000.0.peg.4241) or (0000000.0.peg.4247 and 0000000.0.peg.4249 and 0000000.0.peg.4250) or (0000000.0.peg.4602 and 0000000.0.peg.4603) or (0000000.0.peg.4631 and 0000000.0.peg.4632 and 0000000.0.peg.4633).
- Glycylleucine + H2O <=> Glycine + L-leucine in the cytosol. hydrolysis of Glycylleucine in the small intestine for cellular uptake (EC 3.4.11.2), encoded by 0000000.0.peg.1217 or 0000000.0.peg.2585 or 0000000.0.peg.4243 or 0000000.0.peg.5641 or 0000000.0.peg.740.
- Glycylproline + H2O <=> Glycine + L-proline in the cytosol. hydrolysis of Prolylglycine in the small intestine for cellular uptake (EC 3.4.13.18), encoded by 0000000.0.peg.1217 or 0000000.0.peg.2585 or 0000000.0.peg.4243 or 0000000.0.peg.5641 or 0000000.0.peg.740.
- Glycine [extracellular] + Sodium [extracellular] <=> Glycine [cytosol] + Sodium [cytosol]. glycine reversible transport via sodium symport, encoded by 0000000.0.peg.2608.
- Sodium [extracellular] + L-proline [extracellular] <=> Sodium [cytosol] + L-proline [cytosol]. proline transporter, encoded by 0000000.0.peg.4561 or 0000000.0.peg.4849 or 0000000.0.peg.5011.
- ATP [cytosol] + Glycyl-L-methionine [extracellular] + H2O [cytosol] => ADP [cytosol] + Glycyl-L-methionine [cytosol] + H+ [cytosol] + phosphate [cytosol]. Glycyl-L-methionine transport via ABC system, encoded by (0000000.0.peg.1009 and 0000000.0.peg.1010 and 0000000.0.peg.1013) or (0000000.0.peg.108 and 0000000.0.peg.109) or (0000000.0.peg.1372 and 0000000.0.peg.1373 and 0000000.0.peg.1374) or (0000000.0.peg.2308 and 0000000.0.peg.2309) or (0000000.0.peg.2645 and 0000000.0.peg.2646) or 0000000.0.peg.2730 or (0000000.0.peg.4237 and 0000000.0.peg.4240 and 0000000.0.peg.4241) or (0000000.0.peg.4247 and 0000000.0.peg.4249 and 0000000.0.peg.4250) or (0000000.0.peg.4602 and 0000000.0.peg.4603) or (0000000.0.peg.4631 and 0000000.0.peg.4632 and 0000000.0.peg.4633).
- ATP [cytosol] + Glycylphenylalanine [extracellular] + H2O [cytosol] => ADP [cytosol] + Glycylphenylalanine [cytosol] + H+ [cytosol] + phosphate [cytosol]. Glycyl-L-phenylalanine transport via ABC system, encoded by (0000000.0.peg.1009 and 0000000.0.peg.1010 and 0000000.0.peg.1013) or (0000000.0.peg.108 and 0000000.0.peg.109) or (0000000.0.peg.1372 and 0000000.0.peg.1373 and 0000000.0.peg.1374) or (0000000.0.peg.2308 and 0000000.0.peg.2309) or (0000000.0.peg.2645 and 0000000.0.peg.2646) or 0000000.0.peg.2730 or (0000000.0.peg.4237 and 0000000.0.peg.4240 and 0000000.0.peg.4241) or (0000000.0.peg.4247 and 0000000.0.peg.4249 and 0000000.0.peg.4250) or (0000000.0.peg.4602 and 0000000.0.peg.4603) or (0000000.0.peg.4631 and 0000000.0.peg.4632 and 0000000.0.peg.4633).
- ATP [cytosol] + Glycylproline [extracellular] + H2O [cytosol] => ADP [cytosol] + Glycylproline [cytosol] + H+ [cytosol] + phosphate [cytosol]. Glycyl-L-proline transport via ABC system, encoded by (0000000.0.peg.1009 and 0000000.0.peg.1010 and 0000000.0.peg.1013) or (0000000.0.peg.108 and 0000000.0.peg.109) or (0000000.0.peg.1372 and 0000000.0.peg.1373 and 0000000.0.peg.1374) or (0000000.0.peg.2308 and 0000000.0.peg.2309) or (0000000.0.peg.2645 and 0000000.0.peg.2646) or 0000000.0.peg.2730 or (0000000.0.peg.4237 and 0000000.0.peg.4240 and 0000000.0.peg.4241) or (0000000.0.peg.4247 and 0000000.0.peg.4249 and 0000000.0.peg.4250) or (0000000.0.peg.4602 and 0000000.0.peg.4603) or (0000000.0.peg.4631 and 0000000.0.peg.4632 and 0000000.0.peg.4633).
- Glycine [extracellular] + H+ [extracellular] => Glycine [cytosol] + H+ [cytosol]. glycine transport in via proton symport, no gene assigned.
- H2O [extracellular] <=> H2O [cytosol]. H2O transport via diffusion, no gene assigned.
- ATP [cytosol] + H2O [cytosol] + Hg2+ [cytosol] => ADP [cytosol] + H+ [cytosol] + Hg2+ [extracellular] + phosphate [cytosol]. Mercury (Hg+2) ABC transporter, encoded by 0000000.0.peg.2596 or 0000000.0.peg.4255 or 0000000.0.peg.627.
- ATP [cytosol] + H2O [cytosol] + potassium [extracellular] => ADP [cytosol] + H+ [extracellular] + potassium [cytosol] + phosphate [cytosol]. H+/K+ gastric/non-gastric P-ATPase and ABC ATPase (EC 3.6.3.10), encoded by 0000000.0.peg.1456 and 0000000.0.peg.1457 and 0000000.0.peg.1458.
- Hypoxanthine [extracellular] <=> Hypoxanthine [cytosol]. Hypoxanthine transport, encoded by 0000000.0.peg.3511 or 0000000.0.peg.4923 or 0000000.0.peg.970.
- H+ [extracellular] + Indole [extracellular] <=> H+ [cytosol] + Indole [cytosol]. Indole transport via proton symport, reversible, no gene assigned.
- ATP [cytosol] + H2O [cytosol] + Isethionic acid [extracellular] => ADP [cytosol] + H+ [cytosol] + Isethionic acid [cytosol] + phosphate [cytosol]. isethionate transport via ABC system, encoded by 0000000.0.peg.3919 and 0000000.0.peg.3920 and 0000000.0.peg.3921.
- H+ [extracellular] + Melibiose [extracellular] <=> H+ [cytosol] + Melibiose [cytosol]. Melibiose transport in via symport, reversible, encoded by 0000000.0.peg.3169.
- ATP [cytosol] + H2O [cytosol] + L-methionyl-L-alanine [extracellular] => ADP [cytosol] + H+ [cytosol] + L-methionyl-L-alanine [cytosol] + phosphate [cytosol]. L-methionyl-L-alanine transport via ABC system, encoded by (0000000.0.peg.1009 and 0000000.0.peg.1010 and 0000000.0.peg.1013) or (0000000.0.peg.108 and 0000000.0.peg.109) or (0000000.0.peg.1372 and 0000000.0.peg.1373 and 0000000.0.peg.1374) or (0000000.0.peg.2308 and 0000000.0.peg.2309) or (0000000.0.peg.2645 and 0000000.0.peg.2646) or 0000000.0.peg.2730 or (0000000.0.peg.4237 and 0000000.0.peg.4240 and 0000000.0.peg.4241) or (0000000.0.peg.4247 and 0000000.0.peg.4249 and 0000000.0.peg.4250) or (0000000.0.peg.4602 and 0000000.0.peg.4603) or (0000000.0.peg.4631 and 0000000.0.peg.4632 and 0000000.0.peg.4633).
- H+ [cytosol] + Nicotinate [cytosol] <=> H+ [extracellular] + Nicotinate [extracellular]. Nicotinic acid transport by proton symport reversible, no gene assigned.
- H+ [extracellular] + Sodium [cytosol] <=> H+ [cytosol] + Sodium [extracellular]. sodium proton antiporter (H:NA is 1:1), encoded by (0000000.0.peg.242 and 0000000.0.peg.441) or (0000000.0.peg.2676 and 0000000.0.peg.2678 and 0000000.0.peg.441) or (0000000.0.peg.2916 and 0000000.0.peg.441) or (0000000.0.peg.4083 and 0000000.0.peg.441) or (0000000.0.peg.4267 and 0000000.0.peg.441) or 0000000.0.peg.441.
- Ammonium [extracellular] <=> Ammonium [cytosol]. NH4tb (EC 3.2.1.18), encoded by 0000000.0.peg.5369.
- NMN [extracellular] => NMN [cytosol]. NMN permease, no gene assigned.
- O2 [extracellular] <=> O2 [cytosol]. o2 transport (diffusion) (EC 3.1.3.5), no gene assigned.
- ATP [cytosol] + H2O [cytosol] + Lead [cytosol] => ADP [cytosol] + H+ [cytosol] + Lead [extracellular] + phosphate [cytosol]. Lead (Pb+2) ABC transporter, encoded by 0000000.0.peg.2596 or 0000000.0.peg.4255 or 0000000.0.peg.627.
- H+ [extracellular] + phosphate [extracellular] <=> H+ [cytosol] + phosphate [cytosol]. PIt6b (EC 3.2.1.18), encoded by 0000000.0.peg.2749.
- 3 Sodium [extracellular] + phosphate [extracellular] => 3 Sodium [cytosol] + phosphate [cytosol]. PIt7ir, encoded by 0000000.0.peg.3354 or 0000000.0.peg.3575.
- Sodium [extracellular] + (R)-Pantothenate [extracellular] => Sodium [cytosol] + (R)-Pantothenate [cytosol]. Pantothenate sodium symporter, encoded by 0000000.0.peg.5612 or 0000000.0.peg.62.
- H+ [cytosol] + Diphosphate [cytosol] => H+ [extracellular] + Diphosphate [extracellular]. Diphosphate export via proton symport, encoded by 0000000.0.peg.2749.
- Pyridoxal [extracellular] <=> Pyridoxal [cytosol]. Pyridoxal transport (EC 3.4.2.1), no gene assigned.
- ATP [cytosol] + H2O [cytosol] + D-ribose [cytosol] => ADP [cytosol] + H+ [cytosol] + phosphate [cytosol] + D-ribose [extracellular]. D-ribose transport out via ABC system, encoded by 0000000.0.peg.1051 or (0000000.0.peg.15 and 0000000.0.peg.16 and 0000000.0.peg.5472 and 0000000.0.peg.5473 and 0000000.0.peg.5476) or (0000000.0.peg.1805 and 0000000.0.peg.1806 and 0000000.0.peg.1808) or (0000000.0.peg.1906 and 0000000.0.peg.1907) or (0000000.0.peg.2094 and 0000000.0.peg.2095) or 0000000.0.peg.2328 or (0000000.0.peg.2517 and 0000000.0.peg.2518 and 0000000.0.peg.2519) or (0000000.0.peg.2878 and 0000000.0.peg.2879 and 0000000.0.peg.2880) or 0000000.0.peg.2910 or 0000000.0.peg.3009 or (0000000.0.peg.3051 and 0000000.0.peg.3052) or (0000000.0.peg.309 and 0000000.0.peg.310) or 0000000.0.peg.3332 or 0000000.0.peg.351 or (0000000.0.peg.3570 and 0000000.0.peg.3571) or (0000000.0.peg.3796 and 0000000.0.peg.3797 and 0000000.0.peg.3798 and 0000000.0.peg.3801 and 0000000.0.peg.5421 and 0000000.0.peg.5422 and 0000000.0.peg.5423 and 0000000.0.peg.5424) or 0000000.0.peg.4104 or 0000000.0.peg.4178 or (0000000.0.peg.4196 and 0000000.0.peg.4197) or (0000000.0.peg.4381 and 0000000.0.peg.4382) or (0000000.0.peg.4387 and 0000000.0.peg.4388) or (0000000.0.peg.4617 and 0000000.0.peg.4618) or (0000000.0.peg.5403 and 0000000.0.peg.5404) or 0000000.0.peg.5724 or (0000000.0.peg.5793 and 0000000.0.peg.5796 and 0000000.0.peg.5797) or 0000000.0.peg.5803 or 0000000.0.peg.745 or (0000000.0.peg.806 and 0000000.0.peg.808) or (0000000.0.peg.939 and 0000000.0.peg.940) or 0000000.0.peg.975.
- H+ [extracellular] + Riboflavin [extracellular] <=> H+ [cytosol] + Riboflavin [cytosol]. riboflavin transport in via proton symport reversible, encoded by 0000000.0.peg.4538.
- H+ [extracellular] + Succinate [extracellular] <=> H+ [cytosol] + Succinate [cytosol]. succinate transport via proton symport, encoded by 0000000.0.peg.1265 or 0000000.0.peg.1388 or 0000000.0.peg.1503 or 0000000.0.peg.2391 or 0000000.0.peg.2575 or 0000000.0.peg.271 or 0000000.0.peg.2716 or 0000000.0.peg.3478 or 0000000.0.peg.3984 or 0000000.0.peg.4225 or 0000000.0.peg.4349 or (0000000.0.peg.4356 and 0000000.0.peg.4361) or 0000000.0.peg.4523 or 0000000.0.peg.4528 or 0000000.0.peg.4540 or 0000000.0.peg.4677 or 0000000.0.peg.86 or 0000000.0.peg.992.
- ATP [cytosol] + H2O [cytosol] + sulfoacetate [extracellular] => ADP [cytosol] + H+ [cytosol] + phosphate [cytosol] + sulfoacetate [cytosol]. sulfoacetate transport via ABC system, encoded by 0000000.0.peg.3919 and 0000000.0.peg.3920 and 0000000.0.peg.3921.
- H+ [cytosol] + Thiamin [extracellular] <=> H+ [extracellular] + Thiamin [cytosol]. Thiamine transport in via proton  antiport, encoded by 0000000.0.peg.4185 or 0000000.0.peg.4648.
- H+ [extracellular] + trimethylamine [extracellular] <=> H+ [cytosol] + trimethylamine [cytosol]. Trimethylamine transport via proton symport, reversible, no gene assigned.
- Urea [extracellular] <=> Urea [cytosol]. Urea transport via facilitate diffusion (EC 2.7.4.14), no gene assigned.
- Citrate [extracellular] + H+ [extracellular] <=> Citrate [cytosol] + H+ [cytosol]. Active transport, encoded by 0000000.0.peg.5227.
- L-glutamate(1-) [extracellular] + Sodium [extracellular] => L-glutamate(1-) [cytosol] + Sodium [cytosol]. Major Facilitator(MFS) TCDB:2.A.18.6.3, encoded by 0000000.0.peg.1016 or 0000000.0.peg.2857 or 0000000.0.peg.3309 or 0000000.0.peg.5738.
- Chloride [extracellular] <=> Chloride [cytosol]. Major Facilitator(MFS) TCDB:2.A.1.14.6, no gene assigned.

Genes: 0000000.0.peg.1009, 0000000.0.peg.1010, 0000000.0.peg.1013, 0000000.0.peg.108, 0000000.0.peg.109, 0000000.0.peg.1372, 0000000.0.peg.1373, 0000000.0.peg.1374, 0000000.0.peg.2308, 0000000.0.peg.2309, 0000000.0.peg.2645, 0000000.0.peg.2646, 0000000.0.peg.2730, 0000000.0.peg.4237, 0000000.0.peg.4240, 0000000.0.peg.4241, 0000000.0.peg.4247, 0000000.0.peg.4249, 0000000.0.peg.4250, 0000000.0.peg.4602, 0000000.0.peg.4603, 0000000.0.peg.4631, 0000000.0.peg.4632, 0000000.0.peg.4633, 0000000.0.peg.4078, 0000000.0.peg.1492, 0000000.0.peg.220, 0000000.0.peg.3247, 0000000.0.peg.4418, 0000000.0.peg.2031, 0000000.0.peg.5675, 0000000.0.peg.3919, 0000000.0.peg.3920, 0000000.0.peg.3921, 0000000.0.peg.1887, 0000000.0.peg.2635, 0000000.0.peg.2636, 0000000.0.peg.2637, 0000000.0.peg.1051, 0000000.0.peg.15, 0000000.0.peg.16, 0000000.0.peg.5472, 0000000.0.peg.5473, 0000000.0.peg.5476, 0000000.0.peg.1805, 0000000.0.peg.1806, 0000000.0.peg.1808, 0000000.0.peg.1906, 0000000.0.peg.1907, 0000000.0.peg.2094, 0000000.0.peg.2095, 0000000.0.peg.2328, 0000000.0.peg.2517, 0000000.0.peg.2518, 0000000.0.peg.2519, 0000000.0.peg.2878, 0000000.0.peg.2879, 0000000.0.peg.2880, 0000000.0.peg.2910, 0000000.0.peg.3009, 0000000.0.peg.3051, 0000000.0.peg.3052, 0000000.0.peg.309, 0000000.0.peg.310, 0000000.0.peg.3332, 0000000.0.peg.351, 0000000.0.peg.3570, 0000000.0.peg.3571, 0000000.0.peg.3796, 0000000.0.peg.3797, 0000000.0.peg.3798, 0000000.0.peg.3801, 0000000.0.peg.5421, 0000000.0.peg.5422, 0000000.0.peg.5423, 0000000.0.peg.5424, 0000000.0.peg.4104, 0000000.0.peg.4178, 0000000.0.peg.4196, 0000000.0.peg.4197, 0000000.0.peg.4381, 0000000.0.peg.4382, 0000000.0.peg.4387, 0000000.0.peg.4388, 0000000.0.peg.4617, 0000000.0.peg.4618, 0000000.0.peg.5403, 0000000.0.peg.5404, 0000000.0.peg.5724, 0000000.0.peg.5793, 0000000.0.peg.5796, 0000000.0.peg.5797, 0000000.0.peg.5803, 0000000.0.peg.745, 0000000.0.peg.806, 0000000.0.peg.808, 0000000.0.peg.939, 0000000.0.peg.940, 0000000.0.peg.975, 0000000.0.peg.3359, 0000000.0.peg.3370, 0000000.0.peg.3182, 0000000.0.peg.1217, 0000000.0.peg.2585, 0000000.0.peg.4243, 0000000.0.peg.5641, 0000000.0.peg.740, 0000000.0.peg.2608, 0000000.0.peg.2596, 0000000.0.peg.4255, 0000000.0.peg.627, 0000000.0.peg.1456, 0000000.0.peg.1457, 0000000.0.peg.1458, 0000000.0.peg.3511, 0000000.0.peg.4923, 0000000.0.peg.970, 0000000.0.peg.3169, 0000000.0.peg.242, 0000000.0.peg.441, 0000000.0.peg.2676, 0000000.0.peg.2678, 0000000.0.peg.2916, 0000000.0.peg.4083, 0000000.0.peg.4267, 0000000.0.peg.5369, 0000000.0.peg.2749, 0000000.0.peg.3354, 0000000.0.peg.3575, 0000000.0.peg.5612, 0000000.0.peg.62, 0000000.0.peg.4561, 0000000.0.peg.4849, 0000000.0.peg.5011, 0000000.0.peg.4538, 0000000.0.peg.1265, 0000000.0.peg.1388, 0000000.0.peg.1503, 0000000.0.peg.2391, 0000000.0.peg.2575, 0000000.0.peg.271, 0000000.0.peg.2716, 0000000.0.peg.3478, 0000000.0.peg.3984, 0000000.0.peg.4225, 0000000.0.peg.4349, 0000000.0.peg.4356, 0000000.0.peg.4361, 0000000.0.peg.4523, 0000000.0.peg.4528, 0000000.0.peg.4540, 0000000.0.peg.4677, 0000000.0.peg.86, 0000000.0.peg.992, 0000000.0.peg.4185, 0000000.0.peg.4648, 0000000.0.peg.5227, 0000000.0.peg.1016, 0000000.0.peg.2857, 0000000.0.peg.3309, 0000000.0.peg.5738